Tyrosine metabolism in Acinetobacter baumannii Ab33333
Subsystem of AGORA2 Acinetobacter baumannii Ab33333, a genome-scale metabolic model of Acinetobacter baumannii Ab33333, version 2.01. It holds 9 reactions and 14 genes.

reaction | equation | compartment | EC | gene rule | PMID
5CM2HMUDI: 5 carboxymethyl 2 hydroxymuconate delta isomerase | 5-Carboxymethyl-2-hydroxymuconate ⇌ 5-Carboxy-2-oxohept-3-enedioate | cytosol | 5.3.3.10 | W9K_RS11105 | -
L_AROND: Arogenate dehydrogenase (NAD+) | L-Arogenate + NAD+ ⇌ CO2 + NADH + L-tyrosine | cytosol | 1.3.1.43 | 1168590.3.1215_23.peg | -
TYRTA: Tyrosine Transaminase | 2-Oxoglutarate + L-tyrosine ⇌ 3-(4-hydroxyphenyl)pyruvate + L-glutamate | cytosol | 2.6.1.1, 2.6.1.5, 2.6.1.57, 2.6.1.9 | 1168590.3.1195_21.peg or 1168590.3.148_21.peg or 1168590.3.1495_21.peg or 1168590.3.2114_21.peg or 1168590.3.2130_21.peg or 1168590.3.2981_20.peg or 1168590.3.3363_21.peg or 1168590.3.3486_16.peg or 1168590.3.79_21.peg | -
34HPPOR: 4-Hydroxyphenylpyruvate:Oxygen Oxidoreductase | 3-(4-hydroxyphenyl)pyruvate + O2 → CO2 + homogentisate | cytosol | 1.13.11.27 | W9K_RS04440 | -
IOR3: indolepyruvate ferredoxin oxidoreductase (hydroxyphenylpyvurate) | 3-(4-hydroxyphenyl)pyruvate + CoA + Oxidized ferredoxin + H+ ⇌ CO2 + Reduced ferredoxin + 4-Hydroxyphenylacetyl-CoA | cytosol | 1.2.7.8 | - | -
PACCOAL2r: phenylacetate-CoA ligase (hydroxyphenylacetate) | 4-hydroxyphenylacetate + ATP + CoA ⇌ AMP + 4-Hydroxyphenylacetyl-CoA + Diphosphate | cytosol | 6.2.1.- | - | -
PPND: prephenate dehydrogenase | NAD+ + Prephenate → 3-(4-hydroxyphenyl)pyruvate + CO2 + NADH | cytosol | 1.3.1.12 | 1168590.3.1215_23.peg | -
PPND2: PrephenateNADP+ oxidoreductase(decarboxylating) | NADP+ + Prephenate → 3-(4-hydroxyphenyl)pyruvate + CO2 + NADPH | cytosol | 1.3.1.13 | W9K_RS10095 | -
TYROXDAc: Tyramine:Oxygen Oxidoreductase (Deaminating) (Flavin-Containing) (Cytosol) | H2O + O2 + Tyramine → (4-hydroxyphenyl)acetaldehyde + Hydrogen peroxide + Ammonium | cytosol | 1.4.3.21, 1.4.3.4, 1.4.9.2, 1.4.99.4 | W9K_RS12235 | -